Cardiolipin Biosynthesis CL(8:0/10:0/i-19:0/a-25:0) (SMP0670715)

Organism: Rattus norvegicus
Category: Metabolite Pathway / Metabolic
Propagated by homology from SMP0228505

Description
Cardiolipin (CL) is an important component of the inner mitochondrial membrane where it constitutes about 20% of the total lipid composition. It is essential for the optimal function of numerous enzymes that are involved in mitochondrial energy metabolism (Wikipedia). Cardiolipin biosynthesis occurs mainly in the mitochondria, but there also exists an alternative synthesis route for CDP-diacylglycerol that takes place in the endoplasmic reticulum. This second route may supplement this pathway. All membrane-localized enzymes are coloured dark green in the image. First, dihydroxyacetone phosphate (or glycerone phosphate) from glycolysis is used by the cytosolic enzyme glycerol-3-phosphate dehydrogenase [NAD(+)] to synthesize sn-glycerol 3-phosphate. Second, the mitochondrial outer membrane enzyme glycerol-3-phosphate acyltransferase esterifies an acyl-group to the sn-1 position of sn-glycerol 3-phosphate to form 1-acyl-sn-glycerol 3-phosphate (lysophosphatidic acid or LPA). Third, the enzyme 1-acyl-sn-glycerol-3-phosphate acyltransferase converts LPA into phosphatidic acid (PA or 1,2-diacyl-sn-glycerol 3-phosphate) by esterifying an acyl-group to the sn-2 position of the glycerol backbone. PA is then transferred to the inner mitochondrial membrane to continue cardiolipin synthesis. Fourth, magnesium-dependent phosphatidate cytidylyltransferase catalyzes the conversion of PA into CDP-diacylglycerol. Fifth, CDP-diacylglycerol--glycerol-3-phosphate 3-phosphatidyltransferase synthesizes phosphatidylglycerophosphate (PGP). Sixth, phosphatidylglycerophosphatase and protein-tyrosine phosphatase dephosphorylates PGP to form phosphatidylglycerol (PG). Last, cardiolipin synthase catalyzes the synthesis of cardiolipin by transferring a phosphatidyl group from a second CDP-diacylglycerol to PG. It requires a divalent metal cation cofactor.

References
PMID 15057822, PMID 22673903, PMID 15489334, PMID 15632090